# De Novo Triacylglycerol Biosynthesis TG(20:0/16:0/18:4(6Z,9Z,12Z,15Z)) (SMP0018927, PW019802)

Organism: Homo sapiens
Category: Metabolite Pathway / Metabolic

## Description
A triglyceride (TG, triacylglycerol, TAG, or triacylglyceride) is an ester derived from glycerol and three fatty acids. Triglycerides are the main constituents of body fat in humans and other animals, as well as vegetable fat. They are also present in the blood to enable the bidirectional transference of adipose fat and blood glucose from the liver, and are a major component of human skin oils. (Wikipedia) De novo biosynthesis of triglycerides is also known as the phosphatidic acid pathway, and it is mainly associated with the liver and adipose tissue. All membrane-localized enzymes are coloured dark green in the image. First, dihydroxyacetone phosphate (or glycerone phosphate) from glycolysis is used by the cytosolic enzyme glycerol-3-phosphate dehydrogenase [NAD(+)] to synthesize sn-glycerol 3-phosphate. Second, the mitochondrial outer membrane enzyme glycerol-3-phosphate acyltransferase esterifies an acyl-group to the sn-1 position of sn-glycerol 3-phosphate to form 1-acyl-sn-glycerol 3-phosphate (lysophosphatidic acid or LPA). The next three steps are localized to the endoplasmic reticulum membrane. The enzyme 1-acyl-sn-glycerol-3-phosphate acyltransferase converts LPA into phosphatidic acid (1,2-diacyl-sn-glycerol 3-phosphate) by esterifying an acyl-group to the sn-2 position of the glycerol backbone. Next, magnesium-dependent phosphatidate phosphatase catalyzes the conversion of phosphatidic acid into diacylglycerol. Last, the enzyme diacylglycerol O-acyltransferase synthesizes triacylglycerol from diacylglycerol and a fatty acyl-CoA.

## Reactions
1. NADH + Dihydroxyacetone phosphate + Hydrogen Ion => NAD + Glycerol 3-phosphate; catalysed by Glycerol-3-phosphate dehydrogenase [NAD(+)], cytoplasmic (GPD1)
2. Eicosanoyl-CoA + Glycerol 3-phosphate => Coenzyme A + LPA(20:0/0:0); catalysed by Glycerol-3-phosphate acyltransferase 1, mitochondrial (GPAM)
3. LPA(20:0/0:0) + Palmityl-CoA => Coenzyme A + PA(20:0/16:0); catalysed by 1-acyl-sn-glycerol-3-phosphate acyltransferase alpha (AGPAT1)
4. Water + PA(20:0/16:0) => DG(20:0/16:0/0:0) + Phosphate; catalysed by Phosphatidate phosphatase LPIN1 (LPIN1)
5. DG(20:0/16:0/0:0) + Stearidonoyl-CoA => Coenzyme A + TG(20:0/16:0/18:4(6Z,9Z,12Z,15Z)); catalysed by Diacylglycerol O-acyltransferase 1 (DGAT1)

## Linked pathways
Glycolysis via Dihydroxyacetone phosphate

## Proteins
Glycerol-3-phosphate acyltransferase 1, mitochondrial (GPAM, Q9HCL2); Glycerol-3-phosphate dehydrogenase [NAD(+)], cytoplasmic (GPD1, P21695); 1-acyl-sn-glycerol-3-phosphate acyltransferase alpha (AGPAT1, Q99943); Diacylglycerol O-acyltransferase 1 (DGAT1, O75907); Phosphatidate phosphatase LPIN1 (LPIN1, Q14693)

## Metabolites
Coenzyme A; DG(20:0/16:0/0:0); Dihydroxyacetone phosphate; Eicosanoyl-CoA; Glycerol 3-phosphate; Hydrogen Ion; LPA(20:0/0:0); NAD; NADH; PA(20:0/16:0); Palmityl-CoA; Phosphate; Stearidonoyl-CoA; TG(20:0/16:0/18:4(6Z,9Z,12Z,15Z)); Water

## References
PMID 18238778, PMID 21873652, PMID 16214399, PMID 8944226, PMID 24549054, PMID 7772607, PMID 14702039, PMID 17974005